reductive TCA cycle I in an organism or community that the file does not name
Subsystem of B_producta (DriesClose/Validation-PaRMMoSaHN), a genome-scale metabolic model of an organism or community that the file does not name. It holds 27 reactions and 17 genes.

reaction | equation | compartment | EC | gene rule | PMID
rxn00799_c0: (S)-malate hydro-lyase (fumarate-forming) | L-Malate <-> H2O + Fumarate | cytosol | 4.2.1.2 | OCPOBL_10285 | -
rxn08527_c0: fumarate reductase | Fumarate + Menaquinol 8 -> Succinate + Menaquinone 8 | cytosol | 1.3.5.1 | OCPOBL_18900 | -
rxn00285_c0: Succinate:CoA ligase (ADP-forming) | ATP + CoA + Succinate <-> Phosphate + ADP + Succinyl-CoA | cytosol | 6.2.1.5 | - | -
rxn09272_c0: fumarate reductase complex (i.e. FRD, involved in anaerobic respiration, repressed in aerobic respiration) | Succinate + Ubiquinone-8 -> Fumarate + Ubiquinol-8 | cytosol | 1.3.5.1 | OCPOBL_14035 | -
rxn08528_c0: fumarate reductase | Fumarate + 2-Demethylmenaquinol 8 -> Succinate + 2-Demethylmenaquinone 8 | cytosol | 1.3.5.1 | OCPOBL_18900 | -
rxn09417_c0: Succinic dehydrogenase | Succinate + Ubiquinone-6 -> Fumarate + Ubiquinol-6 | cytosol | 1.3.5.1 | OCPOBL_14035 | -
rxn13706_c0: succinate dehydrogenase (menaquinol 7:0 proton) | Fumarate [cytosol] + mql7 [extracellular space] <-> Succinate [cytosol] + Menaquinone 7 [extracellular space] | several | 1.3.5.1 | OCPOBL_18900 | -
rxn13707_c0: succinate dehydrogenase (methylmenaquinol 7: 0proton) | Fumarate [cytosol] + methymenaquinol 7 [extracellular space] -> Succinate [cytosol] + methylmenaquinone 7 [extracellular space] | several | 1.3.5.1 | OCPOBL_18900 | -
rxn00973_c0: citrate hydroxymutase | Citrate <-> Isocitrate | cytosol | 4.2.1.3, 4.2.1.4 | OCPOBL_16570 | -
rxn00198_c0: Isocitrate:NADP+ oxidoreductase (decarboxylating) | NADP + Isocitrate -> CO2 + 2-Oxoglutarate + NADPH | cytosol | 1.1.1.42 | OCPOBL_08470 | -
rxn01387_c0: Isocitrate:NADP+ oxidoreductase (decarboxylating) | NADP + Isocitrate <-> H+ + NADPH + Oxalosuccinate | cytosol | 1.1.1.42 | OCPOBL_08470 | -
rxn00199_c0: oxalosuccinate carboxy-lyase (2-oxoglutarate-forming) | H+ + Oxalosuccinate -> CO2 + 2-Oxoglutarate | cytosol | 1.1.1.42 | OCPOBL_08470 | -
rxn15278_c0: Isocitrate:NADP+ oxidoreductase | NADP + D-threo-Isocitric acid <-> H+ + NADPH + Oxalosuccinate | cytosol | 1.1.1.42 | OCPOBL_08470 | -
rxn15279_c0: Isocitrate:NADP+ oxidoreductase | NADP + D-erythro-Isocitric acid <-> H+ + NADPH + Oxalosuccinate | cytosol | 1.1.1.42 | OCPOBL_08470 | -
rxn01388_c0: isocitrate hydro-lyase (cis-aconitate-forming) | Isocitrate <-> H2O + cis-Aconitate | cytosol | 4.2.1.3, 4.2.1.4 | OCPOBL_16570 | -
rxn00974_c0: citrate hydro-lyase (cis-aconitate-forming) | Citrate <-> H2O + cis-Aconitate | cytosol | 4.2.1.3, 4.2.1.4 | OCPOBL_16570 | -
rxn15280_c0: isocitrate hydro-lyase (cis-aconitate-forming) | D-threo-Isocitric acid <-> H2O + cis-Aconitate | cytosol | 4.2.1.3, 4.2.1.4 | OCPOBL_16570 | -
rxn15281_c0: isocitrate hydro-lyase (cis-aconitate-forming) | D-erythro-Isocitric acid <-> H2O + cis-Aconitate | cytosol | 4.2.1.3, 4.2.1.4 | OCPOBL_16570 | -
rxn01731_c0: Itaconate:CoA ligase (ADP-forming) | H+ + ATP + CoA + Itaconate <-> Phosphate + ADP + Itaconyl-CoA | cytosol | 6.2.1.5 | - | -
rxn15171_c0: citrate hydroxymutase | Citrate <-> D-threo-Isocitric acid | cytosol | 4.2.1.3, 4.2.1.4 | OCPOBL_16570 | -
rxn15022_c0: Isocitrate:NADP+ oxidoreductase (decarboxylating) | NADP + D-threo-Isocitric acid -> CO2 + 2-Oxoglutarate + NADPH | cytosol | 1.1.1.42 | OCPOBL_08470 | -
rxn15172_c0: citrate hydroxymutase | Citrate <-> D-erythro-Isocitric acid | cytosol | 4.2.1.3, 4.2.1.4 | OCPOBL_16570 | -
rxn15023_c0: Isocitrate:NADP+ oxidoreductase (decarboxylating) | NADP + D-erythro-Isocitric acid -> CO2 + 2-Oxoglutarate + NADPH | cytosol | 1.1.1.42 | OCPOBL_08470 | -
rxn00250_c0: Pyruvate:carbon-dioxide ligase (ADP-forming) | Pyruvate + ATP + H2CO3 -> Phosphate + H+ + ADP + Oxaloacetate | cytosol | 6.4.1.1 | OCPOBL_02505 | -
rxn05938_c0: pyruvate ferredoxin oxidoreductase | H+ + CO2 + Acetyl-CoA + 2 Reducedferredoxin <-> Pyruvate + CoA + 2 Oxidizedferredoxin | cytosol | 1.2.7.1, 1.2.7.2 | OCPOBL_25175 | -
rxn10951_c0: PDH2 | 2 H+ + Pyruvate + FMN + CoA -> CO2 + Acetyl-CoA + FMNH2 | cytosol | 1.2.7.1, 1.2.7.2 | OCPOBL_25175 | -
rxn05940_c0: 2-oxobutanoate:ferredoxin 2-oxidoreductase (CoA-propionylating) | CoA + 2-Oxobutyrate + 2 Oxidizedferredoxin -> H+ + CO2 + Propionyl-CoA + 2 Reducedferredoxin | cytosol | 1.2.7.1, 1.2.7.2 | (OCPOBL_00450 or OCPOBL_19105 or OCPOBL_25175 or OCPOBL_28265) and (OCPOBL_00455 or OCPOBL_19100) and (OCPOBL_03960 or OCPOBL_11025 or OCPOBL_18810 or OCPOBL_26950) and OCPOBL_28275 | -